One subsystem of SRR9220190.asm1 (Gibbons-Lab/2021_microbiome_course_data), a genome-scale metabolic model of an organism or community that the file does not name: 3 reactions and 4 genes.
The model file names no subsystems; reactions are grouped by the subsystem or pathway that their identifiers have in BiGG, VMH, KEGG or MetaCyc, so a group may be only a fragment of its pathway.

1. N-acetyl-L,L-diaminopimelate deacetylase, EC 3.5.1.47
   H2O + N6-Acetyl-LL-2,6-diaminoheptanedioate ⇌ LL-2,6-Diaminoheptanedioate + Acetate  (cytosol)
   Genes: k141_112_3 or k141_678_75

2. Dihydrodipicolinate reductase (NADH) reversible, EC 1.3.1.26
   2,3-Dihydrodipicolinate + H+ + NADH → NAD+ + 2,3,4,5-Tetrahydrodipicolinate  (cytosol)
   Genes: k141_678_79

3. L-2,3,4,5-tetrahydrodipicolinate N2-acetyltransferase, EC 2.3.1.-, 2.3.1.89
   Acetyl-CoA + H2O + 2,3,4,5-Tetrahydrodipicolinate ⇌ CoA + N-Acetyl-L-2-amino-6-oxopimelate  (cytosol)
   Genes: k141_678_78

Genes: k141_112_3, k141_678_75, k141_678_79, k141_678_78

Subsystem: Lysine biosynthesis